Naphthalene degradation in Lactobacillus amylovorus GRL1118
Subsystem of Lactobacillus amylovorus GRL1118 (Tjmoutinho/Lactobacillus), a genome-scale metabolic model of Lactobacillus amylovorus GRL1118. It holds 7 reactions and 2 genes.
The model file names no subsystems; reactions are grouped by the subsystem or pathway that their identifiers have in BiGG, VMH, KEGG or MetaCyc, so a group may be only a fragment of its pathway.

reaction | equation | compartment | EC | gene rule | PMID
rxn04723_c: rxn04723 | H2O + NAD + 3-Methylsalicylaldehyde <=> NADH + 2 H+ + 3-Methylsalicylate | cytosol | 1.2.1.- | 695562_._4_._peg_._847 | -
rxn04736_c: (2-naphthyl)methanol:NAD+ oxidoreductase | NAD + (2-Naphthyl)methanol <=> NADH + H+ + 2-Naphthaldehyde | cytosol | 1.1.1.1 | 695562_._4_._peg_._446 | -
rxn04737_c: rxn04737 | H2O + NAD + 2-Naphthaldehyde <=> NADH + 2 H+ + 2-Naphthoic acid | cytosol | 1.2.1.- | 695562_._4_._peg_._847 | -
rxn02107_c: salicylaldehyde:NAD+ oxidoreductase | H2O + NAD + Salicylaldehyde <=> NADH + 2 H+ + SALC | cytosol | 1.2.1.-, 1.2.1.65 | 695562_._4_._peg_._847 | -
rxn04726_c: 1-hydroxymethylnaphthalene:NAD+ oxidoreductase | NAD + 1-Naphthalenemethanol <=> NADH + H+ + 1-Naphthaldehyde | cytosol | 1.1.1.1 | 695562_._4_._peg_._446 | -
rxn04727_c: rxn04727 | H2O + NAD + 1-Naphthaldehyde <=> NADH + 2 H+ + 1-Naphthoic acid | cytosol | 1.2.1.- | 695562_._4_._peg_._847 | -
rxn04744_c: rxn04744 | H2O + NAD + 4-Hydroxymethylsalicylaldehyde <=> NADH + 2 H+ + 4-Hydroxymethylsalicylate | cytosol | 1.2.1.- | 695562_._4_._peg_._847 | -

Genes: 695562_._4_._peg_._847, 695562_._4_._peg_._446